EMBL GEMs Colwellia psychrerythraea GAB14E: Lipids
Organism: Colwellia psychrerythraea GAB14E
5 reactions and 1 gene.
The model file names no subsystems; reactions are grouped by the subsystem or pathway that their identifiers have in BiGG, VMH, KEGG or MetaCyc, so a group may be only a fragment of its pathway.

1. Acetyl CoA C acyltransferase  decanoyl CoA, EC 2.3.1.16
   Acetyl-CoA + Decanoyl CoA <=> 3-Oxododecanoyl-CoA + CoA  (cytosol)

2. Acetyl CoA C acyltransferase  dodecanoyl CoA
   Acetyl-CoA + Dodecanoyl CoA n C120CoA <=> 3-Oxotetradecanoyl-CoA + CoA  (cytosol)

3. Acyl CoA dehydrogenase  2 methylbutnoyl CoA, EC 1.3.99.2
   O2 + 2 2-Methylbutanoyl-CoA => 2 H2O + 2 Trans-2-Methylbut-2-enoyl-CoA  (cytosol)
   Genes: WP_033080861.1

4. Acyl CoA dehydrogenase  decanoyl CoA, EC 1.1.1, 1.3.99.3
   NAD+ + Decanoyl CoA <=> Trans-Dec-2-enoyl-CoA + H+ + NADH  (cytosol)
   Genes: WP_033080861.1

5. Acyl CoA dehydrogenase  dodecanoyl CoA
   NAD+ + Dodecanoyl CoA n C120CoA <=> H+ + NADH + Trans Dodec 2 enoyl CoA  (cytosol)
   Genes: WP_033080861.1